# Biosynthesis of secondary metabolites - Secondary endosymbiont of Ctenarytaina eucalypti
KEGG pathway sect01110
Organism: Secondary endosymbiont of Ctenarytaina eucalypti (Prokaryotes > Bacteria > Enterobacteria > unclassified aphid symbionts)
Genes are placed on KEGG's reference pathway by orthology. The organism may not use every step.
Class: Pathway map

Riboflavin biosynthesis, plants and bacteria, GTP => riboflavin/FMN/FAD (module M00125, complete in this genome):
Step 1: GTP <=> 2,5-Diamino-6-(5-phospho-D-ribosylamino)pyrimidin-4(3H)-one. GTP + 4 H2O <=> Formate + 2,5-Diamino-6-(5-phospho-D-ribosylamino)pyrimidin-4(3H)-one + 2 Orthophosphate (R00425, EC 3.5.4.25). Catalysed by GTP cyclohydrolase II: A359_02300.
Step 2: 2,5-Diamino-6-(5-phospho-D-ribosylamino)pyrimidin-4(3H)-one <=> 5-Amino-6-(5'-phosphoribosylamino)uracil. 2,5-Diamino-6-(5-phospho-D-ribosylamino)pyrimidin-4(3H)-one + H2O <=> 5-Amino-6-(5'-phosphoribosylamino)uracil + Ammonia (R03459, EC 3.5.4.26). Catalysed by diaminohydroxyphosphoribosylaminopyrimidine deaminase / 5-amino-6-(5-phosphoribosylamino)uracil reductase: A359_00280.
Step 3: 5-Amino-6-(5'-phosphoribosylamino)uracil <=> 5-Amino-6-(5'-phospho-D-ribitylamino)uracil. 5-Amino-6-(5'-phospho-D-ribitylamino)uracil + NADP+ <=> 5-Amino-6-(5'-phosphoribosylamino)uracil + NADPH + H+ (R03458, EC 1.1.1.193). Catalysed by diaminohydroxyphosphoribosylaminopyrimidine deaminase / 5-amino-6-(5-phosphoribosylamino)uracil reductase: A359_00280.
Step 4: 5-Amino-6-(5'-phospho-D-ribitylamino)uracil <=> 5-Amino-6-(1-D-ribitylamino)uracil. 5-Amino-6-(5'-phospho-D-ribitylamino)uracil + H2O <=> 5-Amino-6-(1-D-ribitylamino)uracil + Orthophosphate (R07280, EC 3.1.3.104). Catalysed by FMN hydrolase / 5-amino-6-(5-phospho-D-ribitylamino)uracil phosphatase: A359_01420.
Step 5: New starting compound: D-Ribulose 5-phosphate <=> L-3,4-Dihydroxybutan-2-one 4-phosphate. D-Ribulose 5-phosphate <=> L-3,4-Dihydroxybutan-2-one 4-phosphate + Formate (R07281, EC 4.1.99.12). Catalysed by 3,4-dihydroxy 2-butanone 4-phosphate synthase: A359_02580.
Step 6: 5-Amino-6-(1-D-ribitylamino)uracil + L-3,4-Dihydroxybutan-2-one 4-phosphate <=> 6,7-Dimethyl-8-(D-ribityl)lumazine. 5-Amino-6-(1-D-ribitylamino)uracil + L-3,4-Dihydroxybutan-2-one 4-phosphate <=> 6,7-Dimethyl-8-(D-ribityl)lumazine + 2 H2O + Orthophosphate (R04457, EC 2.5.1.78). Catalysed by 6,7-dimethyl-8-ribityllumazine synthase: A359_00270.
Step 7: 6,7-Dimethyl-8-(D-ribityl)lumazine <=> Riboflavin. 2 6,7-Dimethyl-8-(D-ribityl)lumazine <=> Riboflavin + 5-Amino-6-(1-D-ribitylamino)uracil (R00066, EC 2.5.1.9). Catalysed by riboflavin synthase: A359_02570.
Step 8: Riboflavin <=> FMN. ATP + Riboflavin <=> ADP + FMN (R00549, EC 2.7.1.26). Catalysed by riboflavin kinase / FMN adenylyltransferase: A359_05410.
Step 9: FMN <=> FAD. ATP + FMN <=> Diphosphate + FAD (R00161, EC 2.7.7.2). Catalysed by riboflavin kinase / FMN adenylyltransferase: A359_05410.

Cysteine biosynthesis, serine => cysteine (module M00021, complete in this genome):
Step 1: L-Serine <=> O-Acetyl-L-serine. L-Serine + Acetyl-CoA <=> O-Acetyl-L-serine + CoA (R00586, EC 2.3.1.30). Catalysed by serine O-acetyltransferase: A359_02210.
Step 2: O-Acetyl-L-serine + Hydrogen sulfide <=> L-Cysteine. O-Acetyl-L-serine + Hydrogen sulfide <=> L-Cysteine + Acetate (R00897, EC 2.5.1.47). Catalysed by cysteine synthase: A359_07100.

Ubiquinone biosynthesis, prokaryotes, chorismate (+ polyprenyl-PP) => ubiquinol (module M00117, partly present):
Step 1: Chorismate <=> 4-Hydroxybenzoate. Reaction R01302. No gene is listed for this step.
Step 2: 4-Hydroxybenzoate + all-trans-Polyprenyl diphosphate <=> 4-Hydroxy-3-polyprenylbenzoate. all-trans-Polyprenyl diphosphate + 4-Hydroxybenzoate <=> 4-Hydroxy-3-polyprenylbenzoate + Diphosphate (R05000, EC 2.5.1.39). Catalysed by 4-hydroxybenzoate polyprenyltransferase: A359_09290.
Step 3: 4-Hydroxy-3-polyprenylbenzoate <=> 2-Polyprenylphenol. 2-Polyprenylphenol + CO2 <=> 4-Hydroxy-3-polyprenylbenzoate (R04985, EC 4.1.1.98). Catalysed by 4-hydroxy-3-polyprenylbenzoate decarboxylase: A359_08730; flavin prenyltransferase: A359_06170.
Step 4: 2-Polyprenylphenol <=> 2-Polyprenyl-6-hydroxyphenol. 2-Polyprenylphenol + NADPH + H+ + Oxygen <=> 2-Polyprenyl-6-hydroxyphenol + NADP+ + H2O (R08768, EC 1.14.13.240). Catalysed by 2-polyprenylphenol 6-hydroxylase: A359_05300.
Step 5: 2-Polyprenyl-6-hydroxyphenol <=> 2-Polyprenyl-6-methoxyphenol. 2-Polyprenyl-6-hydroxyphenol + S-Adenosyl-L-methionine <=> 2-Polyprenyl-6-methoxyphenol + S-Adenosyl-L-homocysteine (R08769, EC 2.1.1.222). Catalysed by 2-polyprenyl-6-hydroxyphenyl methylase / 3-demethylubiquinone-9 3-methyltransferase: A359_01260.
Step 6: 2-Polyprenyl-6-methoxyphenol <=> 2-Methoxy-6-all-trans-polyprenyl-1,4-benzoquinol. 2-Polyprenyl-6-methoxyphenol + Oxygen <=> 2-Methoxy-6-all-trans-polyprenyl-1,4-benzoquinol + H2O (R12658, EC 1.14.13.-). Catalysed by 2-octaprenyl-6-methoxyphenol hydroxylase: A359_05290.
Step 7: 2-Methoxy-6-all-trans-polyprenyl-1,4-benzoquinol <=> 5-Methoxy-2-methyl-3-(all-trans-polyprenyl)benzene-1,4-diol. S-Adenosyl-L-methionine + 2-Methoxy-6-all-trans-polyprenyl-1,4-benzoquinol <=> S-Adenosyl-L-homocysteine + 5-Methoxy-2-methyl-3-(all-trans-polyprenyl)benzene-1,4-diol (R09737, EC 2.1.1.201). Catalysed by demethylmenaquinone methyltransferase / 2-methoxy-6-polyprenyl-1,4-benzoquinol methylase: A359_08700.
Step 8: 5-Methoxy-2-methyl-3-(all-trans-polyprenyl)benzene-1,4-diol <=> 3-Demethylubiquinol. 5-Methoxy-2-methyl-3-(all-trans-polyprenyl)benzene-1,4-diol + Reduced acceptor + Oxygen <=> 3-Demethylubiquinol + Acceptor + H2O (R12067, EC 1.14.99.60). Catalysed by 3-demethoxyubiquinol 3-hydroxylase: A359_06310.
Step 9: 3-Demethylubiquinol <=> Ubiquinol. S-Adenosyl-L-methionine + 3-Demethylubiquinol <=> S-Adenosyl-L-homocysteine + Ubiquinol (R12657, EC 2.1.1.64). Catalysed by 2-polyprenyl-6-hydroxyphenyl methylase / 3-demethylubiquinone-9 3-methyltransferase: A359_01260.

C5 isoprenoid biosynthesis, non-mevalonate pathway (module M00096, partly present):
Step 1: D-Glyceraldehyde 3-phosphate + Pyruvate <=> 1-Deoxy-D-xylulose 5-phosphate. Pyruvate + D-Glyceraldehyde 3-phosphate <=> 1-Deoxy-D-xylulose 5-phosphate + CO2 (R05636, EC 2.2.1.7). Catalysed by 1-deoxy-D-xylulose-5-phosphate synthase: A359_08960.
Step 2: 1-Deoxy-D-xylulose 5-phosphate <=> 2-C-Methyl-D-erythritol 4-phosphate. 2-C-Methyl-D-erythritol 4-phosphate + NADP+ <=> 1-Deoxy-D-xylulose 5-phosphate + NADPH + H+ (R05688, EC 1.1.1.267). Catalysed by 1-deoxy-D-xylulose-5-phosphate reductoisomerase: A359_09660.
Step 3: 2-C-Methyl-D-erythritol 4-phosphate <=> 4-(Cytidine 5'-diphospho)-2-C-methyl-D-erythritol. 2-C-Methyl-D-erythritol 4-phosphate + CTP <=> 4-(Cytidine 5'-diphospho)-2-C-methyl-D-erythritol + Diphosphate (R05633, EC 2.7.7.60). Catalysed by 2-C-methyl-D-erythritol 4-phosphate cytidylyltransferase: A359_02180.
Step 4: 4-(Cytidine 5'-diphospho)-2-C-methyl-D-erythritol <=> 2-Phospho-4-(cytidine 5'-diphospho)-2-C-methyl-D-erythritol. 4-(Cytidine 5'-diphospho)-2-C-methyl-D-erythritol + ATP <=> 2-Phospho-4-(cytidine 5'-diphospho)-2-C-methyl-D-erythritol + ADP (R05634, EC 2.7.1.148). Catalysed by 4-diphosphocytidyl-2-C-methyl-D-erythritol kinase: A359_04610.
Step 5: 2-Phospho-4-(cytidine 5'-diphospho)-2-C-methyl-D-erythritol <=> 2-C-Methyl-D-erythritol 2,4-cyclodiphosphate. 2-Phospho-4-(cytidine 5'-diphospho)-2-C-methyl-D-erythritol <=> 2-C-Methyl-D-erythritol 2,4-cyclodiphosphate + CMP (R05637, EC 4.6.1.12). Catalysed by 2-C-methyl-D-erythritol 2,4-cyclodiphosphate synthase: A359_02170.
Step 6: 2-C-Methyl-D-erythritol 2,4-cyclodiphosphate <=> 1-Hydroxy-2-methyl-2-butenyl 4-diphosphate. 2-C-Methyl-D-erythritol 2,4-cyclodiphosphate + 2 Reduced ferredoxin <=> 1-Hydroxy-2-methyl-2-butenyl 4-diphosphate + H2O + 2 Oxidized ferredoxin (R08689, EC 1.17.7.1). Catalysed by (E)-4-hydroxy-3-methylbut-2-enyl-diphosphate synthase: A359_08490. Alternatively: 1-Hydroxy-2-methyl-2-butenyl 4-diphosphate + H2O + Oxidized flavodoxin <=> 2-C-Methyl-D-erythritol 2,4-cyclodiphosphate + Reduced flavodoxin (R10859, EC 1.17.7.3). Catalysed by (E)-4-hydroxy-3-methylbut-2-enyl-diphosphate synthase: A359_08490.
Step 7: 1-Hydroxy-2-methyl-2-butenyl 4-diphosphate <=> Isopentenyl diphosphate. 1-Hydroxy-2-methyl-2-butenyl 4-diphosphate + 2 Reduced ferredoxin + 2 H+ <=> Isopentenyl diphosphate + 2 Oxidized ferredoxin + H2O (R05884, EC 1.17.7.4). Catalysed by 4-hydroxy-3-methylbut-2-en-1-yl diphosphate reductase: A359_05450.
Step 8: Isopentenyl diphosphate <=> Dimethylallyl diphosphate. Reaction R01123. No gene is listed for this step.

Lysine biosynthesis, DAP aminotransferase pathway, aspartate => lysine (module M00527, partly present):
Step 1: L-Aspartate <=> 4-Phospho-L-aspartate. ATP + L-Aspartate <=> ADP + 4-Phospho-L-aspartate (R00480, EC 2.7.2.4). Catalysed by aspartate kinase: A359_05700.
Step 2: 4-Phospho-L-aspartate <=> L-Aspartate 4-semialdehyde. L-Aspartate 4-semialdehyde + Orthophosphate + NADP+ <=> 4-Phospho-L-aspartate + NADPH + H+ (R02291, EC 1.2.1.11). Catalysed by aspartate-semialdehyde dehydrogenase: A359_04410.
Step 3: L-Aspartate 4-semialdehyde <=> (2S,4S)-4-Hydroxy-2,3,4,5-tetrahydrodipicolinate. L-Aspartate 4-semialdehyde + Pyruvate <=> (2S,4S)-4-Hydroxy-2,3,4,5-tetrahydrodipicolinate + H2O (R10147, EC 4.3.3.7). Catalysed by 4-hydroxy-tetrahydrodipicolinate synthase: A359_06540.
Step 4: (2S,4S)-4-Hydroxy-2,3,4,5-tetrahydrodipicolinate <=> 2,3,4,5-Tetrahydrodipicolinate. 2,3,4,5-Tetrahydrodipicolinate + NAD+ + H2O <=> (2S,4S)-4-Hydroxy-2,3,4,5-tetrahydrodipicolinate + NADH + H+ (R04198, EC 1.17.1.8). Catalysed by 4-hydroxy-tetrahydrodipicolinate reductase: A359_05570. Alternatively: 2,3,4,5-Tetrahydrodipicolinate + NADP+ + H2O <=> (2S,4S)-4-Hydroxy-2,3,4,5-tetrahydrodipicolinate + NADPH + H+ (R04199, EC 1.17.1.8). Catalysed by 4-hydroxy-tetrahydrodipicolinate reductase: A359_05570.
Step 5: 2,3,4,5-Tetrahydrodipicolinate <=> LL-2,6-Diaminoheptanedioate. Reaction R07613. No gene is listed for this step.
Step 6: LL-2,6-Diaminoheptanedioate <=> meso-2,6-Diaminoheptanedioate (R02735, EC 5.1.1.7). Catalysed by diaminopimelate epimerase: A359_01410.
Step 7: meso-2,6-Diaminoheptanedioate <=> L-Lysine. Reaction R00451. No gene is listed for this step.

Siroheme biosynthesis, glutamyl-tRNA => siroheme (module M00846, partly present):
Step 1: L-Glutamyl-tRNA(Glu) <=> (S)-4-Amino-5-oxopentanoate. Reaction R04109. No gene is listed for this step.
Step 2: (S)-4-Amino-5-oxopentanoate <=> 5-Aminolevulinate. Reaction R02272. No gene is listed for this step.
Step 3: 5-Aminolevulinate <=> Porphobilinogen. 2 5-Aminolevulinate <=> Porphobilinogen + 2 H2O (R00036, EC 4.2.1.24). Catalysed by porphobilinogen synthase: A359_03390.
Step 4: Porphobilinogen <=> Hydroxymethylbilane. 4 Porphobilinogen + H2O <=> Hydroxymethylbilane + 4 Ammonia (R00084, EC 2.5.1.61). Catalysed by hydroxymethylbilane synthase: A359_04180.
Step 5: Hydroxymethylbilane <=> Uroporphyrinogen III. Hydroxymethylbilane <=> Uroporphyrinogen III + H2O (R03165, EC 4.2.1.75). Catalysed by uroporphyrinogen-III synthase: A359_04170.
Step 6: Uroporphyrinogen III <=> Precorrin 2. 2 S-Adenosyl-L-methionine + Uroporphyrinogen III <=> 2 S-Adenosyl-L-homocysteine + Precorrin 2 (R03194, EC 2.1.1.107). Catalysed by uroporphyrin-III C-methyltransferase / precorrin-2 dehydrogenase / sirohydrochlorin ferrochelatase: A359_01480.
Step 7: Precorrin 2 <=> Sirohydrochlorin. Precorrin 2 + NAD+ <=> Sirohydrochlorin + NADH + H+ (R03947, EC 1.3.1.76). Catalysed by uroporphyrin-III C-methyltransferase / precorrin-2 dehydrogenase / sirohydrochlorin ferrochelatase: A359_01480.
Step 8: Sirohydrochlorin <=> Siroheme. Siroheme + 2 H+ <=> Fe2+ + Sirohydrochlorin (R02864, EC 4.99.1.4). Catalysed by uroporphyrin-III C-methyltransferase / precorrin-2 dehydrogenase / sirohydrochlorin ferrochelatase: A359_01480.

Heme biosynthesis, plants and bacteria, glutamate => heme (module M00121, partly present):
Step 1: L-Glutamate <=> L-Glutamyl-tRNA(Glu). tRNA(Glu) + L-Glutamate + ATP <=> L-Glutamyl-tRNA(Glu) + Diphosphate + AMP (R05578, EC 6.1.1.17). Catalysed by glutamyl-tRNA synthetase: A359_08020.
Step 2: L-Glutamyl-tRNA(Glu) <=> (S)-4-Amino-5-oxopentanoate. Reaction R04109. No gene is listed for this step.
Step 3: (S)-4-Amino-5-oxopentanoate <=> 5-Aminolevulinate. Reaction R02272. No gene is listed for this step.
Step 4: 5-Aminolevulinate <=> Porphobilinogen. Reaction R00036 (A359_03390), as in step 3 of module M00846.
Step 5: Porphobilinogen <=> Hydroxymethylbilane. Reaction R00084 (A359_04180), as in step 4 of module M00846.
Step 6: Hydroxymethylbilane <=> Uroporphyrinogen III. Reaction R03165 (A359_04170), as in step 5 of module M00846.
Step 7: Uroporphyrinogen III <=> Coproporphyrinogen III. Uroporphyrinogen III <=> Coproporphyrinogen III + 4 CO2 (R03197, EC 4.1.1.37). Catalysed by uroporphyrinogen decarboxylase: A359_08770.
Step 8: Coproporphyrinogen III <=> Protoporphyrinogen IX. Reaction R03220 or R06895. No gene is listed for this step.
Step 9: Protoporphyrinogen IX => Protoporphyrin. Reaction R03222 or R09489 or R12605. No gene is listed for this step.
Step 10: Protoporphyrin <=> Heme. Reaction R00310. No gene is listed for this step.

Tryptophan biosynthesis, chorismate => tryptophan (module M00023, partly present):
Step 1: Chorismate <=> Anthranilate. Reaction R00985 or R00986. No gene is listed for this step.
Step 2: Anthranilate <=> N-(5-Phospho-D-ribosyl)anthranilate. N-(5-Phospho-D-ribosyl)anthranilate + Diphosphate <=> Anthranilate + 5-Phospho-alpha-D-ribose 1-diphosphate (R01073, EC 2.4.2.18). Catalysed by anthranilate phosphoribosyltransferase: A359_07560.
Step 3: N-(5-Phospho-D-ribosyl)anthranilate <=> 1-(2-Carboxyphenylamino)-1-deoxy-D-ribulose 5-phosphate (R03509, EC 5.3.1.24). Catalysed by indole-3-glycerol phosphate synthase / phosphoribosylanthranilate isomerase: A359_07570.
Step 4: 1-(2-Carboxyphenylamino)-1-deoxy-D-ribulose 5-phosphate <=> Indoleglycerol phosphate. 1-(2-Carboxyphenylamino)-1-deoxy-D-ribulose 5-phosphate <=> Indoleglycerol phosphate + CO2 + H2O (R03508, EC 4.1.1.48). Catalysed by indole-3-glycerol phosphate synthase / phosphoribosylanthranilate isomerase: A359_07570.
Step 5: Indoleglycerol phosphate <=> L-Tryptophan. L-Serine + Indoleglycerol phosphate <=> L-Tryptophan + D-Glyceraldehyde 3-phosphate + H2O (R02722, EC 4.2.1.20). Catalysed by tryptophan synthase alpha chain: A359_07590; tryptophan synthase beta chain: A359_07580.

Pantothenate biosynthesis, valine/L-aspartate => pantothenate (module M00119, partly present):
Step 1: L-Valine <=> 3-Methyl-2-oxobutanoic acid. Reaction R01214. No gene is listed for this step.
Step 2: 3-Methyl-2-oxobutanoic acid <=> 2-Dehydropantoate. 5,10-Methylenetetrahydrofolate + 3-Methyl-2-oxobutanoic acid + H2O <=> Tetrahydrofolate + 2-Dehydropantoate (R01226, EC 2.1.2.11). Catalysed by 3-methyl-2-oxobutanoate hydroxymethyltransferase: A359_02890.
Step 3: 2-Dehydropantoate <=> (R)-Pantoate. (R)-Pantoate + NADP+ <=> 2-Dehydropantoate + NADPH + H+ (R02472, EC 1.1.1.169). Catalysed by 2-dehydropantoate 2-reductase: A359_08970.
Step 4: New starting compound: L-Aspartate <=> beta-Alanine. Reaction R00489. No gene is listed for this step.
Step 5: (R)-Pantoate + beta-Alanine <=> Pantothenate. ATP + (R)-Pantoate + beta-Alanine <=> AMP + Diphosphate + Pantothenate (R02473, EC 6.3.2.1). Catalysed by pantoate--beta-alanine ligase: A359_02880.

Ornithine-ammonia cycle (module M00978, partly present):
Step 1: Ammonia <=> L-Glutamine. Reaction R00253. No gene is listed for this step.
Step 2: L-Glutamine <=> Carbamoyl phosphate. 2 ATP + L-Glutamine + HCO3- + H2O <=> 2 ADP + Orthophosphate + L-Glutamate + Carbamoyl phosphate (R00575, EC 6.3.5.5). Catalysed by carbamoyl-phosphate synthase large subunit: A359_05550; carbamoyl-phosphate synthase small subunit: A359_05560.
Step 3: Carbamoyl phosphate <=> L-Citrulline. Carbamoyl phosphate + L-Ornithine <=> Orthophosphate + L-Citrulline (R01398, EC 2.1.3.3). Catalysed by ornithine carbamoyltransferase: A359_07360.
Step 4: L-Citrulline <=> N-(L-Arginino)succinate. Reaction R01954. No gene is listed for this step.
Step 5: N-(L-Arginino)succinate <=> L-Arginine. N-(L-Arginino)succinate <=> Fumarate + L-Arginine (R01086, EC 4.3.2.1). Catalysed by argininosuccinate lyase: A359_00600.
Step 6: L-Arginine <=> CO2 + Ammonia. Reaction R13308. No gene is listed for this step.

C10-C20 isoprenoid biosynthesis, bacteria (module M00364, partly present):
Step 1: Dimethylallyl diphosphate + Isopentenyl diphosphate <=> Geranyl diphosphate. Dimethylallyl diphosphate + Isopentenyl diphosphate <=> Diphosphate + Geranyl diphosphate (R01658, EC 2.5.1.1). Catalysed by farnesyl diphosphate synthase: A359_08950.
Step 2: Geranyl diphosphate + Isopentenyl diphosphate <=> trans,trans-Farnesyl diphosphate. Geranyl diphosphate + Isopentenyl diphosphate <=> Diphosphate + trans,trans-Farnesyl diphosphate (R02003, EC 2.5.1.10). Catalysed by farnesyl diphosphate synthase: A359_08950.
Step 3: trans,trans-Farnesyl diphosphate + Isopentenyl diphosphate <=> Geranylgeranyl diphosphate. Reaction R02061. No gene is listed for this step.

Further reactions:
trans-Anhydromevalonate 5-phosphate <=> Isopentenyl phosphate. trans-Anhydromevalonate 5-phosphate <=> Isopentenyl phosphate + CO2 (R12895, EC 4.1.1.126). Catalysed by flavin prenyltransferase: A359_06170.
Glycine <=> L-Serine. 5,10-Methylenetetrahydrofolate + Glycine + H2O <=> Tetrahydrofolate + L-Serine (R00945, EC 2.1.2.1). Catalysed by glycine hydroxymethyltransferase: A359_05390.
Glycine <=> Ammonia. Glycine + Tetrahydrofolate + NAD+ <=> 5,10-Methylenetetrahydrofolate + Ammonia + CO2 + NADH + H+ (R01221, EC 1.4.1.27). Catalysed by dihydrolipoyl dehydrogenase: A359_05660.
Demethylmenaquinol <=> Menaquinol. Demethylmenaquinol + S-Adenosyl-L-methionine <=> Menaquinol + S-Adenosyl-L-homocysteine (R09736, EC 2.1.1.163). Catalysed by demethylmenaquinone methyltransferase / 2-methoxy-6-polyprenyl-1,4-benzoquinol methylase: A359_08700.
Anthraniloyl-CoA <=> 2-Methylquinolin-4-ol. Anthraniloyl-CoA + 2 Malonyl-CoA <=> 2-Methylquinolin-4-ol + 3 CO2 + 3 CoA (R12049, EC 2.3.1.-). Catalysed by acyl carrier protein: A359_08280.
Indoleglycerol phosphate <=> Indole. Indoleglycerol phosphate <=> Indole + D-Glyceraldehyde 3-phosphate (R02340, EC 4.2.1.20). Catalysed by tryptophan synthase alpha chain: A359_07590; tryptophan synthase beta chain: A359_07580.
L-Methionine <=> S-Adenosyl-L-methionine. Orthophosphate + Diphosphate + S-Adenosyl-L-methionine <=> ATP + L-Methionine + H2O (R00177, EC 2.5.1.6). Catalysed by S-adenosylmethionine synthetase: A359_03980.
Shikimate <=> Shikimate 3-phosphate. ATP + Shikimate <=> ADP + Shikimate 3-phosphate (R02412, EC 2.7.1.71). Catalysed by shikimate kinase: A359_07680.
L-Glutamate + L-Cysteine => gamma-L-Glutamyl-L-cysteine. ATP + L-Glutamate + L-Cysteine <=> ADP + Orthophosphate + gamma-L-Glutamyl-L-cysteine (R00894, EC 6.3.2.2). Catalysed by glutamate---cysteine ligase: A359_00620.
trans,trans-Farnesyl diphosphate <=> di-trans,poly-cis-Undecaprenyl diphosphate. trans,trans-Farnesyl diphosphate + 8 Isopentenyl diphosphate <=> di-trans,poly-cis-Undecaprenyl diphosphate + 8 Diphosphate (R06447, EC 2.5.1.31). Catalysed by undecaprenyl diphosphate synthase: A359_09430.
trans,trans-Farnesyl diphosphate <=> all-trans-Octaprenyl diphosphate. trans,trans-Farnesyl diphosphate + 5 Isopentenyl diphosphate <=> all-trans-Octaprenyl diphosphate + 5 Diphosphate (R09248, EC 2.5.1.90). Catalysed by octaprenyl-diphosphate synthase: A359_04420.
Acyl-carrier protein + Malonyl-CoA <=> Malonyl-[acyl-carrier protein]. Malonyl-CoA + Acyl-carrier protein <=> CoA + Malonyl-[acyl-carrier protein] (R01626, EC 2.3.1.39). Catalysed by [acyl-carrier-protein] S-malonyltransferase: A359_08300.
Acetyl-CoA <=> Malonyl-CoA. ATP + Acetyl-CoA + HCO3- <=> ADP + Orthophosphate + Malonyl-CoA (R00742, EC 6.4.1.2). Catalysed by acetyl-CoA carboxylase, biotin carboxylase subunit: A359_00550; acetyl-CoA carboxylase carboxyl transferase subunit alpha: A359_09530; acetyl-CoA carboxylase carboxyl transferase subunit beta: A359_06130; acetyl-CoA carboxylase biotin carboxyl carrier protein: A359_00540.
Malonyl-CoA <=> Dodecanoyl-[acyl-carrier protein]. Malonyl-CoA + Acetyl-CoA <=> Dodecanoyl-[acyl-carrier protein] (R11671). Catalysed by 3-oxoacyl-[acyl-carrier protein] reductase: A359_08290; enoyl-[acyl-carrier protein] reductase I: A359_01930; [acyl-carrier-protein] S-malonyltransferase: A359_08300.
Pyruvate <=> Phosphoenolpyruvate. ATP + Pyruvate <=> ADP + Phosphoenolpyruvate (R00200, EC 2.7.1.40). Catalysed by pyruvate kinase: A359_07850.
Pyruvate <=> Acetyl-CoA. Pyruvate + CoA + NAD+ <=> Acetyl-CoA + CO2 + NADH + H+ (R00209, EC 1.2.1.104). Catalysed by pyruvate dehydrogenase E1 component: A359_05640; dihydrolipoyl dehydrogenase: A359_05660; pyruvate dehydrogenase E2 component (dihydrolipoyllysine-residue acetyltransferase): A359_05650.
4-Coumarate <=> 4-Hydroxystyrene. 4-Coumarate <=> 4-Hydroxystyrene + CO2 (R02952, EC 4.1.1.102). Catalysed by flavin prenyltransferase: A359_06170.
Dimethylallyl diphosphate <=> tRNA containing 6-isopentenyladenosine. Dimethylallyl diphosphate + tRNA adenine <=> Diphosphate + tRNA containing 6-isopentenyladenosine (R01122, EC 2.5.1.75). Catalysed by tRNA dimethylallyltransferase: A359_04790.
Dimethylallyl diphosphate <=> 1-Hydroxy-2-methyl-2-butenyl 4-diphosphate. Dimethylallyl diphosphate + 2 Oxidized ferredoxin + H2O <=> 1-Hydroxy-2-methyl-2-butenyl 4-diphosphate + 2 Reduced ferredoxin + 2 H+ (R08210, EC 1.17.7.4). Catalysed by 4-hydroxy-3-methylbut-2-en-1-yl diphosphate reductase: A359_05450.
2-Oxoglutarate <=> Succinyl-CoA. 2-Oxoglutarate + CoA + NAD+ <=> Succinyl-CoA + CO2 + NADH + H+ (R08549, EC 1.2.1.105). Catalysed by 2-oxoglutarate dehydrogenase E1 component: A359_00670; dihydrolipoyl dehydrogenase: A359_05660; 2-oxoglutarate dehydrogenase E2 component (dihydrolipoamide succinyltransferase): A359_00680.
Uroporphyrinogen I <=> Coproporphyrinogen I. Uroporphyrinogen I <=> Coproporphyrinogen I + 4 CO2 (R04972, EC 4.1.1.37). Catalysed by uroporphyrinogen decarboxylase: A359_08770.
3-Phospho-D-glycerate <=> 3-Phospho-D-glyceroyl phosphate. ATP + 3-Phospho-D-glycerate <=> ADP + 3-Phospho-D-glyceroyl phosphate (R01512, EC 2.7.2.3). Catalysed by phosphoglycerate kinase: A359_06580.
O-Phospho-L-serine <=> 3-Phosphonooxypyruvate. O-Phospho-L-serine + 2-Oxoglutarate <=> 3-Phosphonooxypyruvate + L-Glutamate (R04173, EC 2.6.1.52). Catalysed by phosphoserine aminotransferase: A359_01380.
2-Phospho-D-glycerate <=> Phosphoenolpyruvate. 2-Phospho-D-glycerate <=> Phosphoenolpyruvate + H2O (R00658, EC 4.2.1.11). Catalysed by enolase 1/2/3: A359_01540.
2-Phospho-D-glycerate <=> 3-Phospho-D-glycerate (R01518, EC 5.4.2.11). Catalysed by 2,3-bisphosphoglycerate-dependent phosphoglycerate mutase: A359_02480.
Ammonia <=> L-Glutamine. L-Glutamine + H2O <=> L-Glutamate + Ammonia (R00256, EC 6.3.5.5). Catalysed by carbamoyl-phosphate synthase large subunit: A359_05550; carbamoyl-phosphate synthase small subunit: A359_05560.
Links Glycerol and Glycerone. Glycerol + NAD+ <=> Glycerone + NADH + H+ (R01034, EC 1.1.1.6). Catalysed by glycerol dehydrogenase: A359_01390.
CDP-diacylglycerol <=> Phosphatidylserine. CDP-diacylglycerol + L-Serine <=> CMP + Phosphatidylserine (R01800, EC 2.7.8.8). Catalysed by CDP-diacylglycerol---serine O-phosphatidyltransferase: A359_09410.
Phosphatidylserine <=> Phosphatidylethanolamine. Phosphatidylserine <=> Phosphatidylethanolamine + CO2 (R02055, EC 4.1.1.65). Catalysed by phosphatidylserine decarboxylase: A359_02990.
Phosphatidate <=> CDP-diacylglycerol. CTP + Phosphatidate <=> Diphosphate + CDP-diacylglycerol (R01799, EC 2.7.7.41). Catalysed by phosphatidate cytidylyltransferase: A359_09440.
Phosphatidate <=> 1-Acyl-sn-glycerol 3-phosphate. Phosphatidate + CoA <=> 1-Acyl-sn-glycerol 3-phosphate + Acyl-CoA (R02241, EC 2.3.1.51). Catalysed by 1-acyl-sn-glycerol-3-phosphate acyltransferase: A359_06620.
sn-Glycerol 3-phosphate <=> Glycerone phosphate. sn-Glycerol 3-phosphate + NAD+ <=> Glycerone phosphate + NADH + H+ (R00842, EC 1.1.1.94). Catalysed by glycerol-3-phosphate dehydrogenase (NAD(P)+): A359_02220.
sn-Glycerol 3-phosphate <=> Glycerone phosphate. sn-Glycerol 3-phosphate + NADP+ <=> Glycerone phosphate + NADPH + H+ (R00844, EC 1.1.1.94). Catalysed by glycerol-3-phosphate dehydrogenase (NAD(P)+): A359_02220.
sn-Glycerol 3-phosphate <=> 1-Acyl-sn-glycerol 3-phosphate. sn-Glycerol 3-phosphate + Acyl-CoA <=> 1-Acyl-sn-glycerol 3-phosphate + CoA (R00851, EC 2.3.1.15). Catalysed by glycerol-3-phosphate O-acyltransferase: A359_06640.
D-Ribulose 5-phosphate <=> D-Xylulose 5-phosphate (R01529, EC 5.1.3.1). Catalysed by ribulose-phosphate 3-epimerase: A359_07700.
2-Polyprenyl-6-methoxyphenol <=> 2-Polyprenyl-6-methoxy-1,4-benzoquinone. 2-Polyprenyl-6-methoxyphenol + Oxygen <=> 2-Polyprenyl-6-methoxy-1,4-benzoquinone + H2O (R08773, EC 1.14.13.-). Catalysed by 2-octaprenyl-6-methoxyphenol hydroxylase: A359_05290.
2-Polyprenyl-6-methoxy-1,4-benzoquinone <=> 2-Polyprenyl-3-methyl-6-methoxy-1,4-benzoquinone. 2-Polyprenyl-6-methoxy-1,4-benzoquinone + S-Adenosyl-L-methionine <=> 2-Polyprenyl-3-methyl-6-methoxy-1,4-benzoquinone + S-Adenosyl-L-homocysteine (R08774). Catalysed by demethylmenaquinone methyltransferase / 2-methoxy-6-polyprenyl-1,4-benzoquinol methylase: A359_08700.
2-Polyprenyl-3-methyl-6-methoxy-1,4-benzoquinone <=> 2-Polyprenyl-3-methyl-5-hydroxy-6-methoxy-1,4-benzoquinone. 2-Polyprenyl-3-methyl-6-methoxy-1,4-benzoquinone + Reduced acceptor + Oxygen <=> 2-Polyprenyl-3-methyl-5-hydroxy-6-methoxy-1,4-benzoquinone + Acceptor + H2O (R08775, EC 1.14.13.-). Catalysed by 3-demethoxyubiquinol 3-hydroxylase: A359_06310.
D-Fructose 6-phosphate <=> D-Fructose 1,6-bisphosphate. ATP + D-Fructose 6-phosphate <=> ADP + D-Fructose 1,6-bisphosphate (R00756, EC 2.7.1.11). Catalysed by 6-phosphofructokinase 1: A359_09560.
D-Fructose 1,6-bisphosphate <=> Glycerone phosphate + D-Glyceraldehyde 3-phosphate (R01068, EC 4.1.2.13). Catalysed by fructose-bisphosphate aldolase, class II: A359_06570.
D-Glyceraldehyde 3-phosphate <=> Glycerone phosphate (R01015, EC 5.3.1.1). Catalysed by triosephosphate isomerase (TIM): A359_07110.
D-Glyceraldehyde 3-phosphate <=> 3-Phospho-D-glyceroyl phosphate. D-Glyceraldehyde 3-phosphate + Orthophosphate + NAD+ <=> 3-Phospho-D-glyceroyl phosphate + NADH + H+ (R01061, EC 1.2.1.12). Catalysed by glyceraldehyde 3-phosphate dehydrogenase (phosphorylating): A359_04540.
D-Glyceraldehyde 3-phosphate + D-Fructose 6-phosphate <=> D-Erythrose 4-phosphate + D-Xylulose 5-phosphate. D-Fructose 6-phosphate + D-Glyceraldehyde 3-phosphate <=> D-Erythrose 4-phosphate + D-Xylulose 5-phosphate (R01067, EC 2.2.1.1). Catalysed by transketolase: A359_03860.
D-Glyceraldehyde 3-phosphate + Sedoheptulose 7-phosphate <=> D-Xylulose 5-phosphate + D-Ribose 5-phosphate. Sedoheptulose 7-phosphate + D-Glyceraldehyde 3-phosphate <=> D-Ribose 5-phosphate + D-Xylulose 5-phosphate (R01641, EC 2.2.1.1). Catalysed by transketolase: A359_03860.
D-Ribose 5-phosphate <=> 5-Phospho-alpha-D-ribose 1-diphosphate. ATP + D-Ribose 5-phosphate <=> AMP + 5-Phospho-alpha-D-ribose 1-diphosphate (R01049, EC 2.7.6.1). Catalysed by ribose-phosphate pyrophosphokinase: A359_04600.
D-Ribose 5-phosphate <=> D-Ribulose 5-phosphate (R01056, EC 5.3.1.6). Catalysed by ribose 5-phosphate isomerase A: A359_04290.
D-Glyceraldehyde 3-phosphate + Sedoheptulose 7-phosphate <=> D-Erythrose 4-phosphate + D-Fructose 6-phosphate. Sedoheptulose 7-phosphate + D-Glyceraldehyde 3-phosphate <=> D-Erythrose 4-phosphate + D-Fructose 6-phosphate (R08575, EC 2.2.1.2). Catalysed by transaldolase: A359_03870.
2-Oxoadipate <=> Glutaryl-CoA. 2-Oxoadipate + CoA + NAD+ <=> Glutaryl-CoA + CO2 + NADH + H+ (R01933, EC 1.2.1.-). Catalysed by dihydrolipoyl dehydrogenase: A359_05660; 2-oxoglutarate dehydrogenase E2 component (dihydrolipoamide succinyltransferase): A359_00680.
Indole <=> L-Tryptophan. L-Serine + Indole <=> L-Tryptophan + H2O (R00674, EC 4.2.1.20). Catalysed by tryptophan synthase alpha chain: A359_07590; tryptophan synthase beta chain: A359_07580.
D-Glucose 1-phosphate <=> alpha-D-Glucose 6-phosphate (R00959, EC 5.4.2.2). Catalysed by phosphoglucomutase: A359_03060.
alpha-D-Glucose 6-phosphate <=> beta-D-Glucose 6-phosphate (R02739, EC 5.3.1.9). Catalysed by glucose-6-phosphate isomerase: A359_05610.
beta-D-Glucose 6-phosphate <=> D-Glucono-1,5-lactone 6-phosphate. beta-D-Glucose 6-phosphate + NADP+ <=> D-Glucono-1,5-lactone 6-phosphate + NADPH + H+ (R02736, EC 1.1.1.363, 1.1.1.49). Catalysed by glucose-6-phosphate 1-dehydrogenase: A359_07860.
D-Glucono-1,5-lactone 6-phosphate <=> 6-Phospho-D-gluconate. D-Glucono-1,5-lactone 6-phosphate + H2O <=> 6-Phospho-D-gluconate (R02035, EC 3.1.1.31). Catalysed by 6-phosphogluconolactonase: A359_01740.
6-Phospho-D-gluconate <=> D-Ribulose 5-phosphate. 6-Phospho-D-gluconate + NADP+ <=> D-Ribulose 5-phosphate + CO2 + NADPH + H+ (R01528, EC 1.1.1.44). Catalysed by 6-phosphogluconate dehydrogenase: A359_02330.
6-Phospho-D-gluconate <=> D-Ribulose 5-phosphate. 6-Phospho-D-gluconate + NAD+ <=> D-Ribulose 5-phosphate + CO2 + NADH + H+ (R10221, EC 1.1.1.343). Catalysed by 6-phosphogluconate dehydrogenase: A359_02330.
beta-D-Glucose 6-phosphate <=> D-Glucono-1,5-lactone 6-phosphate. beta-D-Glucose 6-phosphate + NAD+ <=> D-Glucono-1,5-lactone 6-phosphate + NADH + H+ (R10907, EC 1.1.1.363). Catalysed by glucose-6-phosphate 1-dehydrogenase: A359_07860.
alpha-D-Glucose 6-phosphate <=> beta-D-Fructose 6-phosphate (R02740, EC 5.3.1.9). Catalysed by glucose-6-phosphate isomerase: A359_05610.
alpha-D-Glucose 6-phosphate <=> D-Fructose 6-phosphate (R13199, EC 5.3.1.9). Catalysed by glucose-6-phosphate isomerase: A359_05610.
D-Glucose 1-phosphate <=> D-Glucose 6-phosphate (R08639, EC 5.4.2.2). Catalysed by phosphoglucomutase: A359_03060.
D-Glucose 6-phosphate <=> D-Glucose. ATP + D-Glucose <=> ADP + D-Glucose 6-phosphate (R00299, EC 2.7.1.2). Catalysed by glucokinase: A359_09060.
D-Glucose 6-phosphate <=> D-Fructose 6-phosphate (R00771, EC 5.3.1.9). Catalysed by glucose-6-phosphate isomerase: A359_05610.
1D-myo-Inositol 3-phosphate <=> myo-Inositol. 1D-myo-Inositol 3-phosphate + H2O <=> myo-Inositol + Orthophosphate (R01187, EC 3.1.3.25). Catalysed by myo-inositol-1(or 4)-monophosphatase: A359_08420.
Aminofructose 6-phosphate <=> Iminoerythrose 4-phosphate. Aminofructose 6-phosphate + D-Ribose 5-phosphate <=> Iminoerythrose 4-phosphate + Sedoheptulose 7-phosphate (R06590, EC 2.2.1.1). Catalysed by transketolase: A359_03860.
AMP <=> ADP. ATP + AMP <=> 2 ADP (R00127, EC 2.7.4.3). Catalysed by adenylate kinase: A359_06190.
IMP <=> 1-(5'-Phosphoribosyl)-5-formamido-4-imidazolecarboxamide. IMP + H2O <=> 1-(5'-Phosphoribosyl)-5-formamido-4-imidazolecarboxamide (R01127, EC 3.5.4.10). Catalysed by phosphoribosylaminoimidazolecarboxamide formyltransferase / IMP cyclohydrolase: A359_04670.
IMP <=> Xanthosine 5'-phosphate. IMP + NAD+ + H2O <=> Xanthosine 5'-phosphate + NADH + H+ (R01130, EC 1.1.1.205). Catalysed by IMP dehydrogenase: A359_07960.
Xanthosine 5'-phosphate <=> Xanthine. Xanthosine 5'-phosphate + Diphosphate <=> Xanthine + 5-Phospho-alpha-D-ribose 1-diphosphate (R02142, EC 2.4.2.22). Catalysed by xanthine phosphoribosyltransferase: A359_07920.
Xanthosine <=> Xanthine. Xanthosine + Orthophosphate <=> Xanthine + alpha-D-Ribose 1-phosphate (R02297, EC 2.4.2.1). Catalysed by purine-nucleoside phosphorylase: A359_07330.
Sulfate <=> Adenylyl sulfate. ATP + Sulfate <=> Diphosphate + Adenylyl sulfate (R00529, EC 2.7.7.4). Catalysed by sulfate adenylyltransferase subunit 1: A359_01460; sulfate adenylyltransferase subunit 2: A359_01470.
N-Acetylornithine <=> L-Ornithine. N-Acetylornithine + H2O <=> Acetate + L-Ornithine (R00669, EC 3.5.1.16). Catalysed by acetylornithine deacetylase: A359_00590.
5-Phosphoribosylamine <=> 5-Phospho-alpha-D-ribose 1-diphosphate. 5-Phosphoribosylamine + Diphosphate + L-Glutamate <=> L-Glutamine + 5-Phospho-alpha-D-ribose 1-diphosphate + H2O (R01072, EC 2.4.2.14). Catalysed by amidophosphoribosyltransferase: A359_06160.
beta-D-Glucose <=> beta-D-Glucose 6-phosphate. ATP + beta-D-Glucose <=> ADP + beta-D-Glucose 6-phosphate (R01600, EC 2.7.1.2). Catalysed by glucokinase: A359_09060.
Apo-[acyl-carrier protein] <=> Acyl-carrier protein. CoA + Apo-[acyl-carrier protein] <=> Adenosine 3',5'-bisphosphate + Acyl-carrier protein (R01625, EC 2.7.8.7). Catalysed by holo-[acyl-carrier protein] synthase: A359_07790.
alpha-D-Glucose <=> alpha-D-Glucose 6-phosphate. ATP + alpha-D-Glucose <=> ADP + alpha-D-Glucose 6-phosphate (R01786, EC 2.7.1.2). Catalysed by glucokinase: A359_09060.
5-Phosphoribosylamine <=> 5'-Phosphoribosylglycinamide. ATP + 5-Phosphoribosylamine + Glycine <=> ADP + Orthophosphate + 5'-Phosphoribosylglycinamide (R04144, EC 6.3.4.13). Catalysed by phosphoribosylamine---glycine ligase: A359_04680.
5'-Phosphoribosyl-N-formylglycinamide <=> 2-(Formamido)-N1-(5'-phosphoribosyl)acetamidine. ATP + 5'-Phosphoribosyl-N-formylglycinamide + L-Glutamine + H2O <=> ADP + Orthophosphate + 2-(Formamido)-N1-(5'-phosphoribosyl)acetamidine + L-Glutamate (R04463, EC 6.3.5.3). Catalysed by phosphoribosylformylglycinamidine synthase: A359_00870.
2-(Formamido)-N1-(5'-phosphoribosyl)acetamidine <=> Aminoimidazole ribotide. ATP + 2-(Formamido)-N1-(5'-phosphoribosyl)acetamidine <=> ADP + Orthophosphate + Aminoimidazole ribotide (R04208, EC 6.3.3.1). Catalysed by phosphoribosylformylglycinamidine cyclo-ligase: A359_02960.
Aminoimidazole ribotide <=> 5-Carboxyamino-1-(5-phospho-D-ribosyl)imidazole. ATP + Aminoimidazole ribotide + HCO3- <=> ADP + Orthophosphate + 5-Carboxyamino-1-(5-phospho-D-ribosyl)imidazole (R07404, EC 6.3.4.18). Catalysed by 5-(carboxyamino)imidazole ribonucleotide synthase: A359_06300.
5-Carboxyamino-1-(5-phospho-D-ribosyl)imidazole <=> 1-(5-Phospho-D-ribosyl)-5-amino-4-imidazolecarboxylate (R07405, EC 5.4.99.18). Catalysed by 5-(carboxyamino)imidazole ribonucleotide mutase: A359_06290.
1-(5-Phospho-D-ribosyl)-5-amino-4-imidazolecarboxylate <=> 1-(5'-Phosphoribosyl)-5-amino-4-(N-succinocarboxamide)-imidazole. ATP + 1-(5-Phospho-D-ribosyl)-5-amino-4-imidazolecarboxylate + L-Aspartate <=> ADP + Orthophosphate + 1-(5'-Phosphoribosyl)-5-amino-4-(N-succinocarboxamide)-imidazole (R04591, EC 6.3.2.6). Catalysed by phosphoribosylaminoimidazole-succinocarboxamide synthase: A359_06560.
1-(5'-Phosphoribosyl)-5-amino-4-(N-succinocarboxamide)-imidazole <=> 1-(5'-Phosphoribosyl)-5-amino-4-imidazolecarboxamide. 1-(5'-Phosphoribosyl)-5-amino-4-(N-succinocarboxamide)-imidazole <=> Fumarate + 1-(5'-Phosphoribosyl)-5-amino-4-imidazolecarboxamide (R04559, EC 4.3.2.2). Catalysed by adenylosuccinate lyase: A359_01170.
1-(5'-Phosphoribosyl)-5-amino-4-imidazolecarboxamide <=> 1-(5'-Phosphoribosyl)-5-formamido-4-imidazolecarboxamide. 10-Formyltetrahydrofolate + 1-(5'-Phosphoribosyl)-5-amino-4-imidazolecarboxamide <=> Tetrahydrofolate + 1-(5'-Phosphoribosyl)-5-formamido-4-imidazolecarboxamide (R04560, EC 2.1.2.3). Catalysed by phosphoribosylaminoimidazolecarboxamide formyltransferase / IMP cyclohydrolase: A359_04670.
5'-Phosphoribosylglycinamide <=> 5'-Phosphoribosyl-N-formylglycinamide. Formate + ATP + 5'-Phosphoribosylglycinamide <=> ADP + Orthophosphate + 5'-Phosphoribosyl-N-formylglycinamide (R06974, EC 6.3.1.21). Catalysed by phosphoribosylglycinamide formyltransferase 2: A359_02410.
2-Octaprenyl-6-methoxy-1,4-benzoquinone <=> 2-Octaprenyl-3-methyl-6-methoxy-1,4-benzoquinone. 2-Octaprenyl-6-methoxy-1,4-benzoquinone + S-Adenosyl-L-methionine <=> 2-Octaprenyl-3-methyl-6-methoxy-1,4-benzoquinone + S-Adenosyl-L-homocysteine (R04990). Catalysed by demethylmenaquinone methyltransferase / 2-methoxy-6-polyprenyl-1,4-benzoquinol methylase: A359_08700.
2-Octaprenyl-3-methyl-5-hydroxy-6-methoxy-1,4-benzoquinone <=> Ubiquinone-8. 2-Octaprenyl-3-methyl-5-hydroxy-6-methoxy-1,4-benzoquinone + S-Adenosyl-L-methionine <=> Ubiquinone-8 + S-Adenosyl-L-homocysteine (R05614, EC 2.1.1.64). Catalysed by 2-polyprenyl-6-hydroxyphenyl methylase / 3-demethylubiquinone-9 3-methyltransferase: A359_01260.
UDP-glucose <=> D-Glucose 1-phosphate. UTP + D-Glucose 1-phosphate <=> Diphosphate + UDP-glucose (R00289, EC 2.7.7.9). Catalysed by UTP--glucose-1-phosphate uridylyltransferase: A359_01770.
Enzyme N6-(dihydrolipoyl)lysine + NAD+ <=> Enzyme N6-(lipoyl)lysine + NADH + H+ (R07618, EC 1.8.1.4). Catalysed by dihydrolipoyl dehydrogenase: A359_05660.

Modules complete in this genome:
Cysteine biosynthesis, serine => cysteine (M00021)
Riboflavin biosynthesis, plants and bacteria, GTP => riboflavin/FMN/FAD (M00125)
